# Cardiolipin Biosynthesis CL(i-12:0/13:0/19:0/i-21:0) (SMP0228009)

Organism: Homo sapiens
Category: Metabolite Pathway / Metabolic

## Description
Cardiolipin (CL) is an important component of the inner mitochondrial membrane where it constitutes about 20% of the total lipid composition. It is essential for the optimal function of numerous enzymes that are involved in mitochondrial energy metabolism (Wikipedia). Cardiolipin biosynthesis occurs mainly in the mitochondria, but there also exists an alternative synthesis route for CDP-diacylglycerol that takes place in the endoplasmic reticulum. This second route may supplement this pathway. All membrane-localized enzymes are coloured dark green in the image. First, dihydroxyacetone phosphate (or glycerone phosphate) from glycolysis is used by the cytosolic enzyme glycerol-3-phosphate dehydrogenase [NAD(+)] to synthesize sn-glycerol 3-phosphate. Second, the mitochondrial outer membrane enzyme glycerol-3-phosphate acyltransferase esterifies an acyl-group to the sn-1 position of sn-glycerol 3-phosphate to form 1-acyl-sn-glycerol 3-phosphate (lysophosphatidic acid or LPA). Third, the enzyme 1-acyl-sn-glycerol-3-phosphate acyltransferase converts LPA into phosphatidic acid (PA or 1,2-diacyl-sn-glycerol 3-phosphate) by esterifying an acyl-group to the sn-2 position of the glycerol backbone. PA is then transferred to the inner mitochondrial membrane to continue cardiolipin synthesis. Fourth, magnesium-dependent phosphatidate cytidylyltransferase catalyzes the conversion of PA into CDP-diacylglycerol. Fifth, CDP-diacylglycerol--glycerol-3-phosphate 3-phosphatidyltransferase synthesizes phosphatidylglycerophosphate (PGP). Sixth, phosphatidylglycerophosphatase and protein-tyrosine phosphatase dephosphorylates PGP to form phosphatidylglycerol (PG). Last, cardiolipin synthase catalyzes the synthesis of cardiolipin by transferring a phosphatidyl group from a second CDP-diacylglycerol to PG. It requires a divalent metal cation cofactor.

## Proteins
Glycerol-3-phosphate dehydrogenase [NAD(+)], cytoplasmic (GPD1, P21695); 1-Acyl-sn-glycerol-3-phosphate acyltransferase epsilon (AGPAT5, Q9NUQ2); Phosphatidate cytidylyltransferase 2 (CDS2, O95674); CDP-diacylglycerol--glycerol-3-phosphate 3-phosphatidyltransferase, mitochondrial (PGS1, Q32NB8); Phosphatidylglycerophosphatase and protein-tyrosine phosphatase 1 (PTPMT1, Q8WUK0); Cardiolipin synthase (CRLS1, Q9UJA2); Glycerol-3-phosphate acyltransferase

## Genes in the diagram
GPAM

## Metabolites
Coenzyme A; Cytidine monophosphate; Cytidine triphosphate; Dihydroxyacetone phosphate; Glycerol 3-phosphate; Hydrogen Ion; Isododecanoyl-CoA; LysoPA(i-12:0/0:0); NAD; NADH; PG(16:0/16:0); Phosphate; Pyrophosphate; Tridecanoyl-CoA; Water

## Reactions among these elements
1. Dihydroxyacetone phosphate + NADH => Glycerol 3-phosphate + NAD; enzyme: Glycerol-3-phosphate dehydrogenase [NAD(+)], cytoplasmic (GPD1)
2. Isododecanoyl-CoA + Glycerol 3-phosphate => Coenzyme A + LysoPA(i-12:0/0:0); enzyme: Glycerol-3-phosphate acyltransferase (GPAM)

## References
PMID 16678169, PMID 21173190, PMID 22409430, PMID 18238778, PMID 16460752, PMID 24549054, PMID 7772607, PMID 14702039, PMID 17974005